KBase model GCF_000510265.1: Cysteine and methionine metabolism
Organism: Candidatus Endolissoclinum faulkneri L5
11 reactions and 9 genes.
The model file names no subsystems; reactions are grouped by the subsystem or pathway that their identifiers have in BiGG, VMH, KEGG or MetaCyc, so a group may be only a fragment of its pathway.

- H2S + O-Acetyl-L-homoserine => Acetate + Homocysteine in the cytosol. O-acetyl-L-homoserine:hydrogen sulfide S-(3-amino-3-carboxypropyl)transferase (EC 2.5.1.49, 4.2.99.10), encoded by P856_RS02915. KEGG R01287.
- Homocysteine + 5-Methyltetrahydrofolate <=> L-Methionine + Tetrahydrofolate in the cytosol. 5-Methyltetrahydrofolate:L-homocysteine S-methyltransferase (EC 2.1.1.13), encoded by P856_RS00905 and P856_RS00910. KEGG R00946.
- H2O + ATP + L-Methionine => Phosphate + PPi + S-Adenosyl-L-methionine + H+ in the cytosol. ATP:L-methionine S-adenosyltransferase (EC 2.5.1.6), encoded by P856_RS00250. KEGG R00177.
- S-Adenosyl-L-methionine + H+ => CO2 + S-Adenosylmethioninamine in the cytosol. S-adenosyl-L-methionine carboxy-lyase [(5-deoxy-5-adenosyl)(3-aminopropyl)methylsulfonium-forming] (EC 4.1.1.50), encoded by P856_RS03140. KEGG R00178.
- Putrescine + S-Adenosylmethioninamine => H+ + 5-Methylthioadenosine + Spermidine in the cytosol. S-Adenosylmethioninamine:putrescine 3-aminopropyltransferase (EC 2.5.1.16), encoded by P856_RS03145. KEGG R01920.
- H2O + L-Methionine + trdox <=> L-Methionine S-oxide + trdrd in the cytosol. L-methionine:oxidized-thioredoxin S-oxidoreductase (EC 1.8.4.13, 1.8.4.14), encoded by P856_RS02580. KEGG R02025.
- H2S2O3 + O-Acetyl-L-homoserine + trdrd => Acetate + H+ + Sulfite + Homocysteine + trdox in the cytosol. O-acetyl-L-homoserine acetate-lyase (L-homocysteine forming), encoded by P856_RS02915. KEGG R02026.
- H2O + S-Adenosyl-homocysteine <=> Homocysteine + Adenosine in the cytosol. S-Adenosyl-L-homocysteine hydrolase (EC 3.3.1.1), encoded by P856_RS04040. KEGG R00192.
- Succinyl-CoA + L-Homoserine => CoA + O-Succinyl-L-homoserine in the cytosol. Succinyl-CoA:L-homoserine O-succinyltransferase (EC 2.3.1.46), encoded by P856_RS02820. KEGG R01777.
- H2S + O-Succinyl-L-homoserine => Succinate + Homocysteine in the cytosol. O4-succinyl-L-homoserine:hydrogen sulfide S-(3-amino-3-carboxypropyl)transferase (EC 2.5.1.-, 2.5.1.48), encoded by P856_RS02915. KEGG R01288.
- H2O + O-Succinyl-L-homoserine => NH3 + Succinate + H+ + 2-Oxobutyrate in the cytosol. O-Succinyl-L-homoserine succinate-lyase (deaminating; 2-oxobutanoate-forming) (EC 2.5.1.48, 4.3.1.-), no gene assigned. KEGG R00999.

Genes: P856_RS02915, P856_RS00250, P856_RS02580, P856_RS00905, P856_RS00910, P856_RS03145, P856_RS04040, P856_RS02820, P856_RS03140